# Metabolic pathways - Nocardia yamanashiensis (part 8 of 10)
KEGG pathway nya01100
Organism: Nocardia yamanashiensis (Prokaryotes > Bacteria > Actinomycetota > Nocardia)
Derived from the reference map by orthology, which does not show that the pathway is active here.

Further reactions:
GTP <=> 3',5'-Cyclic GMP. GTP <=> 3',5'-Cyclic GMP + Diphosphate (R00434, EC 4.6.1.1). Catalysed by adenylate cyclase: LTV02_05015, LTV02_21730, LTV02_30680, LTV02_31465, LTV02_32660.
Guanosine <=> Guanine. Guanosine + H2O <=> Guanine + D-Ribose (R01677, EC 3.2.2.1). Catalysed by purine nucleosidase: LTV02_09305.
Guanine <=> GMP. GMP + Diphosphate <=> Guanine + 5-Phospho-alpha-D-ribose 1-diphosphate (R01229, EC 2.4.2.8). Catalysed by hypoxanthine phosphoribosyltransferase: hpt (LTV02_29390).
Xanthosine <=> Xanthine. Xanthosine + H2O <=> Xanthine + D-Ribose (R02143, EC 3.2.2.1). Catalysed by purine nucleosidase: LTV02_09305.
Xanthine <=> Xanthosine 5'-phosphate. Xanthosine 5'-phosphate + Diphosphate <=> Xanthine + 5-Phospho-alpha-D-ribose 1-diphosphate (R02142, EC 2.4.2.8). Catalysed by hypoxanthine phosphoribosyltransferase: hpt.
Xanthosine 5'-phosphate <=> Xanthosine. Xanthosine 5'-phosphate + H2O <=> Xanthosine + Orthophosphate (R02719, EC 3.1.3.5). Catalysed by 5'-nucleotidase: LTV02_16385; 5'-nucleotidase: LTV02_33365.
Xanthosine <=> Xanthine. Xanthosine + Orthophosphate <=> Xanthine + alpha-D-Ribose 1-phosphate (R02297, EC 2.4.2.1). Catalysed by purine-nucleoside phosphorylase: LTV02_25970; purine/pyrimidine-nucleoside phosphorylase: LTV02_06135.
dGTP <=> dGMP. dGTP + H2O <=> dGMP + Diphosphate (R01855, EC 3.6.1.-). Catalysed by XTP/dITP diphosphohydrolase: LTV02_36235.
dGTP <=> Deoxyguanosine. dGTP + H2O <=> Deoxyguanosine + Triphosphate (R01856, EC 3.1.5.1). Catalysed by dGTPase: LTV02_18545.
Deoxyguanosine <=> dGMP. dGMP + H2O <=> Deoxyguanosine + Orthophosphate (R01968, EC 3.1.3.5). Catalysed by 5'-nucleotidase: LTV02_16385; 5'-nucleotidase: LTV02_33365.
Deoxyguanosine <=> Guanine. Deoxyguanosine + Orthophosphate <=> Guanine + 2-Deoxy-D-ribose 1-phosphate (R01969, EC 2.4.2.1). Catalysed by purine-nucleoside phosphorylase: LTV02_25970.
Dihydrofolate <=> Folate. Dihydrofolate + NAD+ <=> Folate + NADH + H+ (R02235, EC 1.5.1.3). Catalysed by dihydrofolate reductase: LTV02_23495.
Folate <=> Tetrahydrofolate. Tetrahydrofolate + 2 NAD+ <=> Folate + 2 NADH + 2 H+ (R00937, EC 1.5.1.3). Catalysed by dihydrofolate reductase: LTV02_23495.
Tetrahydrofolate <=> 10-Formyltetrahydrofolate. 10-Formyltetrahydrofolate + H2O <=> Formate + Tetrahydrofolate (R00944, EC 3.5.1.10). Catalysed by formyltetrahydrofolate deformylase: purU (LTV02_24845).
Folinic acid <=> 5,10-Methenyltetrahydrofolate. ATP + Folinic acid + H+ <=> ADP + Orthophosphate + 5,10-Methenyltetrahydrofolate (R02301, EC 6.3.3.2). Catalysed by 5-formyltetrahydrofolate cyclo-ligase: LTV02_23150.
Tetrahydrofolate <=> 10-Formyltetrahydrofolate. L-Methionyl-tRNA + 10-Formyltetrahydrofolate <=> Tetrahydrofolate + N-Formylmethionyl-tRNA (R03940, EC 2.1.2.9). Catalysed by methionyl-tRNA formyltransferase: fmt (LTV02_06820).
Tetrahydrofolate <=> 5,10-Methenyltetrahydrofolate. 5'-Phosphoribosylglycinamide + 5,10-Methenyltetrahydrofolate + H2O <=> 5'-Phosphoribosyl-N-formylglycinamide + Tetrahydrofolate (R04326, EC 2.1.2.2). Catalysed by phosphoribosylglycinamide formyltransferase 1: purN.
Folate <=> Tetrahydrofolate. Tetrahydrofolate + 2 NADP+ <=> Folate + 2 NADPH + 2 H+ (R00940, EC 1.5.1.3). Catalysed by dihydrofolate reductase: LTV02_23495.
Dihydrofolate <=> Folate. Dihydrofolate + NADP+ <=> Folate + NADPH + H+ (R02236, EC 1.5.1.3). Catalysed by dihydrofolate reductase: LTV02_23495.
L-Methionine <=> Methanethiol. O-Acetyl-L-homoserine + Methanethiol <=> L-Methionine + Acetate (R00651, EC 2.5.1.49). Catalysed by O-acetylhomoserine (thiol)-lyase: LTV02_08025, LTV02_26280.
Thiosulfate <=> Sulfite. Thiosulfate + Cyanide ion <=> Sulfite + Thiocyanate (R01931, EC 2.8.1.1). Catalysed by thiosulfate/3-mercaptopyruvate sulfurtransferase: LTV02_25620, LTV02_25840, LTV02_28240.
Adenylyl sulfate <=> P1,P4-Bis(5'-adenosyl)tetraphosphate. Adenylyl sulfate + ATP <=> Sulfate + P1,P4-Bis(5'-adenosyl)tetraphosphate (R01618, EC 2.7.7.53). Catalysed by ATP adenylyltransferase: LTV02_05690.
AMP <=> Adenosine. ATP + Adenosine <=> ADP + AMP (R00185, EC 2.7.1.20). Catalysed by adenosine kinase: LTV02_33950.
Adenosine <=> Adenine. Adenosine + H2O <=> Adenine + D-Ribose (R01245, EC 3.2.2.1). Catalysed by purine nucleosidase: LTV02_09305.
Adenosine <=> Adenine. Adenosine + Orthophosphate <=> Adenine + alpha-D-Ribose 1-phosphate (R01561, EC 2.4.2.1). Catalysed by purine-nucleoside phosphorylase: LTV02_25970; purine-nucleoside/S-methyl-5'-thioadenosine phosphorylase / adenosine deaminase: pgeF; purine/pyrimidine-nucleoside phosphorylase: LTV02_06135.
AMP <=> Adenine. AMP + Diphosphate <=> Adenine + 5-Phospho-alpha-D-ribose 1-diphosphate (R00190, EC 2.4.2.7). Catalysed by adenine phosphoribosyltransferase: LTV02_06060.
P1,P4-Bis(5'-adenosyl)tetraphosphate <=> ADP. ADP + ATP <=> Orthophosphate + P1,P4-Bis(5'-adenosyl)tetraphosphate (R00126, EC 2.7.7.53). Catalysed by ATP adenylyltransferase: LTV02_05690.
ATP <=> AMP. ATP + H2O <=> AMP + Diphosphate (R00087, EC 3.6.1.9). Catalysed by nucleoside triphosphate diphosphatase: LTV02_22480.
ATP <=> 3',5'-Cyclic AMP. ATP <=> 3',5'-Cyclic AMP + Diphosphate (R00089, EC 4.6.1.1). Catalysed by adenylate cyclase: LTV02_05015, LTV02_21730, LTV02_30680, LTV02_31465, LTV02_32660.
3',5'-Cyclic AMP <=> AMP. 3',5'-Cyclic AMP + H2O <=> AMP (R00191, EC 3.1.4.53). Catalysed by 3',5'-cyclic-AMP phosphodiesterase: LTV02_09900, LTV02_22440, LTV02_27725.
dATP <=> dADP. dATP + Pyruvate <=> dADP + Phosphoenolpyruvate (R01138, EC 2.7.1.40). Catalysed by pyruvate kinase: pyk.
dADP <=> dAMP. ATP + dAMP <=> ADP + dADP (R01547, EC 2.7.4.3). Catalysed by adenylate kinase: LTV02_26230, LTV02_27095.
dAMP <=> Deoxyadenosine. dAMP + H2O <=> Deoxyadenosine + Orthophosphate (R02088, EC 3.1.3.5). Catalysed by 5'-nucleotidase: LTV02_16385; 5'-nucleotidase: LTV02_33365.
Deoxyadenosine <=> Deoxyinosine. Deoxyadenosine + H2O <=> Deoxyinosine + Ammonia (R02556, EC 3.5.4.4). Catalysed by adenosine deaminase: LTV02_26020.
Deoxyadenosine <=> Adenine. Deoxyadenosine + Orthophosphate <=> Adenine + 2-Deoxy-D-ribose 1-phosphate (R02557, EC 2.4.2.1). Catalysed by purine-nucleoside phosphorylase: LTV02_25970.
Dimethyl sulfone <=> Methanesulfonic acid. Dimethyl sulfone + 2 Reduced FMN + 2 Oxygen <=> Methanesulfonic acid + Formaldehyde + 2 FMN + 2 H2O (R10203, EC 1.14.14.35). Catalysed by dimethylsulfone monooxygenase: sfnG (LTV02_08155).
Methanesulfonic acid <=> Sulfite. Methanesulfonic acid + Reduced FMN + Oxygen <=> FMN + Sulfite + H2O + Formaldehyde (R10206, EC 1.14.14.34, 1.14.14.5). Catalysed by FMN reductase: LTV02_06975, LTV02_18830; alkanesulfonate monooxygenase: LTV02_06965, LTV02_09850, LTV02_09855, LTV02_37795.
Cob(I)yrinate a,c diamide <=> Adenosyl cobyrinate a,c diamide. Cob(I)yrinate a,c diamide + ATP <=> Adenosyl cobyrinate a,c diamide + Triphosphate (R05220, EC 2.5.1.17). Catalysed by cob(I)alamin adenosyltransferase: LTV02_25295; cob(I)alamin adenosyltransferase: cobO.
1-(5'-Phosphoribosyl)-5-amino-4-imidazolecarboxamide <=> 5-Amino-4-imidazolecarboxyamide. 1-(5'-Phosphoribosyl)-5-amino-4-imidazolecarboxamide + Diphosphate <=> 5-Amino-4-imidazolecarboxyamide + 5-Phospho-alpha-D-ribose 1-diphosphate (R04378, EC 2.4.2.7). Catalysed by adenine phosphoribosyltransferase: LTV02_06060.
Inosine <=> Hypoxanthine. Inosine + H2O <=> Hypoxanthine + D-Ribose (R01770, EC 3.2.2.1). Catalysed by purine nucleosidase: LTV02_09305.
Hypoxanthine <=> Adenine. Adenine + H2O <=> Hypoxanthine + Ammonia (R01244, EC 3.5.4.2). Catalysed by adenine deaminase: LTV02_07220.
Hypoxanthine <=> Deoxyinosine. Deoxyinosine + Orthophosphate <=> Hypoxanthine + 2-Deoxy-D-ribose 1-phosphate (R02748, EC 2.4.2.1). Catalysed by purine-nucleoside phosphorylase: LTV02_25970.
IMP <=> Hypoxanthine. IMP + Diphosphate <=> Hypoxanthine + 5-Phospho-alpha-D-ribose 1-diphosphate (R01132, EC 2.4.2.8). Catalysed by hypoxanthine phosphoribosyltransferase: hpt.
IMP <=> GMP. IMP + Ammonia + NADP+ <=> GMP + NADPH + H+ (R01134, EC 1.7.1.7). Catalysed by GMP reductase: LTV02_14175.
Dimethylallyl diphosphate <=> tRNA containing 6-isopentenyladenosine. Dimethylallyl diphosphate + tRNA adenine <=> Diphosphate + tRNA containing 6-isopentenyladenosine (R01122, EC 2.5.1.75). Catalysed by tRNA dimethylallyltransferase: miaA (LTV02_02965).
3-Methyl-2-oxobutanoic acid <=> L-Valine. L-Valine + Pyruvate <=> 3-Methyl-2-oxobutanoic acid + L-Alanine (R01215, EC 2.6.1.66). Catalysed by alanine-synthesizing transaminase: LTV02_04605, LTV02_32960.
3-Methyl-2-oxobutanoic acid <=> L-Valine. L-Valine + H2O + NAD+ <=> 3-Methyl-2-oxobutanoic acid + Ammonia + NADH + H+ (R01434, EC 1.4.1.23). Catalysed by valine dehydrogenase (NAD+): LTV02_37465.
3-Methyl-2-oxobutanoic acid <=> [Dihydrolipoyllysine-residue (2-methylpropanoyl)transferase] S-(2-methylpropanoyl)dihydrolipoyllysine. 3-Methyl-2-oxobutanoic acid + Enzyme N6-(lipoyl)lysine <=> [Dihydrolipoyllysine-residue (2-methylpropanoyl)transferase] S-(2-methylpropanoyl)dihydrolipoyllysine + CO2 (R01701, EC 1.2.4.4). Catalysed by 2-oxoisovalerate dehydrogenase E1 component subunit alpha: pdhA; 2-oxoisovalerate dehydrogenase E1 component subunit beta: LTV02_25640; 2-oxoisovalerate dehydrogenase E1 component: LTV02_07310.
2-Oxobutanoate <=> 2-(alpha-Hydroxypropyl)thiamine diphosphate. 2-Oxobutanoate + Thiamin diphosphate <=> 2-(alpha-Hydroxypropyl)thiamine diphosphate + CO2 (R10996, EC 1.2.4.4). Catalysed by 2-oxoisovalerate dehydrogenase E1 component subunit alpha: pdhA; 2-oxoisovalerate dehydrogenase E1 component subunit beta: LTV02_25640; 2-oxoisovalerate dehydrogenase E1 component: LTV02_07310.
2-(alpha-Hydroxypropyl)thiamine diphosphate <=> Enzyme N6-(S-propyldihydrolipoyl)lysine. 2-(alpha-Hydroxypropyl)thiamine diphosphate + Enzyme N6-(lipoyl)lysine <=> Enzyme N6-(S-propyldihydrolipoyl)lysine + Thiamin diphosphate (R10997, EC 1.2.4.4). Catalysed by 2-oxoisovalerate dehydrogenase E1 component subunit alpha: pdhA; 2-oxoisovalerate dehydrogenase E1 component subunit beta: LTV02_25640; 2-oxoisovalerate dehydrogenase E1 component: LTV02_07310.
(S)-3-Methyl-2-oxopentanoic acid <=> [Dihydrolipoyllysine-residue (2-methylpropanoyl)transferase] S-(2-methylbutanoyl)dihydrolipoyllysine. (S)-3-Methyl-2-oxopentanoic acid + Enzyme N6-(lipoyl)lysine <=> [Dihydrolipoyllysine-residue (2-methylpropanoyl)transferase] S-(2-methylbutanoyl)dihydrolipoyllysine + CO2 (R04225, EC 1.2.4.4). Catalysed by 2-oxoisovalerate dehydrogenase E1 component subunit alpha: pdhA; 2-oxoisovalerate dehydrogenase E1 component subunit beta: LTV02_25640; 2-oxoisovalerate dehydrogenase E1 component: LTV02_07310.
(S)-2-Methylbutanoyl-CoA <=> [Dihydrolipoyllysine-residue (2-methylpropanoyl)transferase] S-(2-methylbutanoyl)dihydrolipoyllysine. (S)-2-Methylbutanoyl-CoA + Enzyme N6-(dihydrolipoyl)lysine <=> CoA + [Dihydrolipoyllysine-residue (2-methylpropanoyl)transferase] S-(2-methylbutanoyl)dihydrolipoyllysine (R03174, EC 2.3.1.168). Catalysed by 2-oxoisovalerate dehydrogenase E2 component (dihydrolipoyl transacylase): LTV02_25645.
alpha-D-Glucose <=> D-Fructose (R00878, EC 5.3.1.5). Catalysed by xylose isomerase: xylA (LTV02_08100).
D-Fructose 1-phosphate <=> Glycerone phosphate. D-Fructose 1-phosphate <=> Glycerone phosphate + D-Glyceraldehyde (R02568, EC 4.1.2.13). Catalysed by fructose-bisphosphate aldolase, class II: fbaA, LTV02_37070.
beta-D-Glucose <=> beta-D-Glucose 6-phosphate. ATP + beta-D-Glucose <=> ADP + beta-D-Glucose 6-phosphate (R01600, EC 2.7.1.2). Catalysed by glucokinase: LTV02_24750, LTV02_34375, LTV02_37085.
beta-D-Glucose <=> beta-D-Glucose 6-phosphate. Polyphosphate + beta-D-Glucose <=> Polyphosphate + beta-D-Glucose 6-phosphate (R02187, EC 2.7.1.63). Catalysed by polyphosphate glucokinase: LTV02_04485.
alpha-D-Glucose 6-phosphate <=> alpha-D-Glucose. Protein N(pi)-phospho-L-histidine + D-Glucose <=> Protein histidine + alpha-D-Glucose 6-phosphate (R02738, EC 2.7.1.199). Catalysed by sugar PTS system EIIA component: LTV02_07565.
CTP <=> CMP. CTP + H2O <=> CMP + Diphosphate (R00515, EC 3.6.1.9, 3.6.1.-). Catalysed by nucleoside triphosphate diphosphatase: LTV02_22480; nucleoside triphosphate pyrophosphatase: LTV02_25850.
CMP <=> Cytidine. CMP + H2O <=> Cytidine + Orthophosphate (R00511, EC 3.1.3.5). Catalysed by 5'-nucleotidase: LTV02_16385; 5'-nucleotidase: LTV02_33365.
Cytidine <=> Uridine. Cytidine + H2O <=> Uridine + Ammonia (R01878, EC 3.5.4.5). Catalysed by cytidine deaminase: LTV02_26035.
Uracil <=> Cytosine. Cytosine + H2O <=> Uracil + Ammonia (R00974, EC 3.5.4.1). Catalysed by cytosine/creatinine deaminase: LTV02_05955; cytosine/creatinine deaminase: LTV02_02020.
Cytidine <=> Cytosine. Cytidine + Orthophosphate <=> Cytosine + alpha-D-Ribose 1-phosphate (R02296, EC 2.4.2.2). Catalysed by purine/pyrimidine-nucleoside phosphorylase: LTV02_06135.
CDP <=> CMP. ATP + CMP <=> ADP + CDP (R00512, EC 2.7.4.25). Catalysed by CMP/dCMP kinase: cmk (LTV02_17220).
dCTP <=> dUTP. dCTP + H2O <=> dUTP + Ammonia (R02325, EC 3.5.4.13). Catalysed by dCTP deaminase: dcd (LTV02_32940).
dUDP <=> dUMP. ATP + dUMP <=> ADP + dUDP (R02098, EC 2.7.4.9). Catalysed by dTMP kinase: LTV02_20605.
Cadaverine <=> 5-Aminopentanal. Cadaverine + H2O + Oxygen <=> 5-Aminopentanal + Ammonia + Hydrogen peroxide (R06740, EC 1.4.3.21). Catalysed by primary-amine oxidase: LTV02_08655.
L-Serine <=> L-Cysteine. L-Serine + Hydrogen sulfide <=> L-Cysteine + H2O (R00891, EC 4.2.1.22). Catalysed by cystathionine beta-synthase: LTV02_21945, LTV02_22430, LTV02_29485.
L-Serine <=> 5,10-Methylenetetrahydromethanopterin. L-Serine + 5,6,7,8-Tetrahydromethanopterin <=> 5,10-Methylenetetrahydromethanopterin + Glycine + H2O (R09099, EC 2.1.2.1). Catalysed by glycine hydroxymethyltransferase: LTV02_21700.
Chitin <=> N-Acetyl-D-glucosamine. Chitin + H2O <=> N-Acetyl-D-glucosamine + Chitin (R01206, EC 3.2.1.14). Catalysed by chitinase: LTV02_29870.
Chitin <=> Chitobiose. Chitin + H2O <=> Chitobiose + Chitin (R02334, EC 3.2.1.14). Catalysed by chitinase: LTV02_29870.
Chitobiose <=> N-Acetyl-D-glucosamine. Chitobiose + H2O <=> 2 N-Acetyl-D-glucosamine (R00022, EC 3.2.1.52). Catalysed by beta-N-acetylhexosaminidase: LTV02_32850; hexosaminidase: LTV02_23110.
Uroporphyrinogen I <=> Coproporphyrinogen I. Uroporphyrinogen I <=> Coproporphyrinogen I + 4 CO2 (R04972, EC 4.1.1.37). Catalysed by uroporphyrinogen decarboxylase: hemE.
Protoporphyrin <=> Magnesium protoporphyrin. ATP + Protoporphyrin + Magnesium cation + H2O <=> ADP + Orthophosphate + Magnesium protoporphyrin + 2 H+ (R03877, EC 6.6.1.1). Catalysed by magnesium chelatase subunit D: LTV02_01860.
Heme <=> Heme O. Heme + H2O + trans,trans-Farnesyl diphosphate <=> Heme O + Diphosphate (R07411, EC 2.5.1.141). Catalysed by heme o synthase: LTV02_07530.
Heme O <=> Heme A. Heme O + H2O + 2 Acceptor <=> Heme A + 2 Reduced acceptor (R07412, EC 1.17.99.9). Catalysed by heme a synthase: LTV02_07630.
Heme <=> Biliverdin. Heme + 6 Reduced ferredoxin + 3 Oxygen + 6 H+ <=> Biliverdin + Fe2+ + CO + 6 Oxidized ferredoxin + 3 H2O (R11579, EC 1.14.15.20). Catalysed by heme oxygenase (biliverdin-producing, ferredoxin): LTV02_29450.
L-Proline <=> Hydroxyproline. L-Proline + 2-Oxoglutarate + Oxygen <=> Hydroxyproline + Succinate + CO2 (R01252, EC 1.14.11.2). Catalysed by prolyl 4-hydroxylase: LTV02_05730.
Hydroxyproline <=> L-1-Pyrroline-3-hydroxy-5-carboxylate. Hydroxyproline + NAD+ <=> L-1-Pyrroline-3-hydroxy-5-carboxylate + NADH + H+ (R03291, EC 1.5.1.2). Catalysed by pyrroline-5-carboxylate reductase: proC.
Hydroxyproline <=> L-1-Pyrroline-3-hydroxy-5-carboxylate. Hydroxyproline + NADP+ <=> L-1-Pyrroline-3-hydroxy-5-carboxylate + NADPH + H+ (R03293, EC 1.5.1.2). Catalysed by pyrroline-5-carboxylate reductase: proC.
alpha-D-Ribose 1-phosphate <=> D-Ribose 5-phosphate (R01057, EC 5.4.2.2). Catalysed by phosphoglucomutase: pgm.
UMP <=> UTP. UTP + H2O <=> UMP + Diphosphate (R00662, EC 3.6.1.9, 3.6.1.-). Catalysed by nucleoside triphosphate diphosphatase: LTV02_22480; nucleoside triphosphate pyrophosphatase: LTV02_25850.
UMP <=> Uridine. UMP + H2O <=> Uridine + Orthophosphate (R00963, EC 3.1.3.5). Catalysed by 5'-nucleotidase: LTV02_16385; 5'-nucleotidase: LTV02_33365.
UMP <=> Uracil. UMP + Diphosphate <=> Uracil + 5-Phospho-alpha-D-ribose 1-diphosphate (R00966, EC 2.4.2.9). Catalysed by uracil phosphoribosyltransferase: upp (LTV02_25985); pyrimidine operon attenuation protein / uracil phosphoribosyltransferase: pyrR (LTV02_06700).
Thiamin diphosphate <=> Thiamin monophosphate. Thiamin diphosphate + H2O <=> Thiamin monophosphate + Orthophosphate (R00615, EC 3.6.1.-). Catalysed by ribosome biogenesis GTPase / thiamine phosphate phosphatase: rsgA.
Thiamin diphosphate <=> Thiamin triphosphate. Thiamin diphosphate + ADP <=> Thiamin triphosphate + AMP (R11319, EC 2.7.4.3). Catalysed by adenylate kinase: LTV02_26230, LTV02_27095.
1-Phosphatidyl-D-myo-inositol <=> Inositol 1-phosphate. 1-Phosphatidyl-D-myo-inositol + H2O <=> Inositol 1-phosphate + 1,2-Diacyl-sn-glycerol (R03332, EC 3.1.4.3, 4.6.1.13). Catalysed by phospholipase C: LTV02_11545, LTV02_35410; 1-phosphatidylinositol phosphodiesterase: LTV02_15545.
Inositol 1-phosphate <=> myo-Inositol. Inositol 1-phosphate + H2O <=> myo-Inositol + Orthophosphate (R01185, EC 3.1.3.25). Catalysed by myo-inositol-1(or 4)-monophosphatase: LTV02_04230, LTV02_04490, LTV02_06130, LTV02_35085.
myo-Inositol <=> 2,4,6/3,5-Pentahydroxycyclohexanone. myo-Inositol + NAD+ <=> 2,4,6/3,5-Pentahydroxycyclohexanone + NADH + H+ (R01183, EC 1.1.1.18). Catalysed by myo-inositol 2-dehydrogenase / D-chiro-inositol 1-dehydrogenase: LTV02_15420.
2,4,6/3,5-Pentahydroxycyclohexanone <=> 3D-3,5/4-Trihydroxycyclohexane-1,2-dione. 2,4,6/3,5-Pentahydroxycyclohexanone <=> 3D-3,5/4-Trihydroxycyclohexane-1,2-dione + H2O (R02782, EC 4.2.1.44). Catalysed by inosose dehydratase: LTV02_15410.
3D-3,5/4-Trihydroxycyclohexane-1,2-dione <=> 5-Deoxy-D-glucuronate. 3D-3,5/4-Trihydroxycyclohexane-1,2-dione + H2O <=> 5-Deoxy-D-glucuronate (R08603, EC 3.7.1.22). Catalysed by 3D-(3,5/4)-trihydroxycyclohexane-1,2-dione acylhydrolase (decyclizing): iolD (LTV02_15370).
5-Deoxy-D-glucuronate <=> 2-Deoxy-5-keto-D-gluconic acid (R08503, EC 5.3.1.30). Catalysed by 5-deoxy-glucuronate isomerase: iolB (LTV02_15375).
1-Phosphatidyl-D-myo-inositol <=> Phosphatidyl-myo-inositol monomannoside. GDP-D-mannose + 1-Phosphatidyl-D-myo-inositol <=> GDP + Phosphatidyl-myo-inositol monomannoside (R12038, EC 2.4.1.345). Catalysed by phosphatidyl-myo-inositol alpha-mannosyltransferase: LTV02_05705.
Triacylated phosphatidyl-myo-inositol monomannoside <=> Triacylated phosphatidyl-myo-inositol dimannoside. GDP-D-mannose + Triacylated phosphatidyl-myo-inositol monomannoside <=> GDP + Triacylated phosphatidyl-myo-inositol dimannoside (R12041, EC 2.4.1.346). Catalysed by phosphatidyl-myo-inositol dimannoside synthase: LTV02_34350.
Triacylated phosphatidyl-myo-inositol dimannoside <=> Triacylated phosphatidyl-myo-inositol trimannoside. GDP-D-mannose + Triacylated phosphatidyl-myo-inositol dimannoside <=> GDP + Triacylated phosphatidyl-myo-inositol trimannoside (R11994, EC 2.4.1.-). Catalysed by alpha-1,6-mannosyltransferase: LTV02_11085.
Phosphatidyl-myo-inositol monomannoside <=> Phosphatidyl-myo-inositol dimannoside. GDP-D-mannose + Phosphatidyl-myo-inositol monomannoside <=> GDP + Phosphatidyl-myo-inositol dimannoside (R12040, EC 2.4.1.346). Catalysed by phosphatidyl-myo-inositol dimannoside synthase: LTV02_34350.
Menaquinone <=> Menaquinol. Menaquinone + H+ + NADH <=> Menaquinol + NAD+ (R02964, EC 1.6.5.2). Catalysed by NAD(P)H dehydrogenase (quinone): wrbA (LTV02_23045); NAD(P)H dehydrogenase (quinone): LTV02_25155.
4-Hydroxybenzoate <=> 3,4-Dihydroxybenzoate. 4-Hydroxybenzoate + Oxygen + NADPH + H+ <=> 3,4-Dihydroxybenzoate + NADP+ + H2O (R01298, EC 1.14.13.2). Catalysed by p-hydroxybenzoate 3-monooxygenase: LTV02_34305, LTV02_37230.
2-Polyprenyl-6-methoxy-1,4-benzoquinone <=> 2-Polyprenyl-3-methyl-6-methoxy-1,4-benzoquinone. 2-Polyprenyl-6-methoxy-1,4-benzoquinone + S-Adenosyl-L-methionine <=> 2-Polyprenyl-3-methyl-6-methoxy-1,4-benzoquinone + S-Adenosyl-L-homocysteine (R08774). Catalysed by demethylmenaquinone methyltransferase / 2-methoxy-6-polyprenyl-1,4-benzoquinol methylase: LTV02_24380.
Links Ubiquinol and Ubiquinone. 2 Ubiquinol + Oxygen + 4 H+ <=> 2 Ubiquinone + 2 H2O + 4 H+ (R11325, EC 7.1.1.7). Catalysed by cytochrome bd ubiquinol oxidase subunit I: LTV02_28270; cytochrome bd ubiquinol oxidase subunit II: cydB (LTV02_28265).
meso-2,6-Diaminoheptanedioate <=> UDP-N-acetylmuramoyl-L-alanyl-gamma-D-glutamyl-meso-2,6-diaminopimelate. ATP + UDP-N-acetylmuramoyl-L-alanyl-D-glutamate + meso-2,6-Diaminoheptanedioate <=> ADP + Orthophosphate + UDP-N-acetylmuramoyl-L-alanyl-gamma-D-glutamyl-meso-2,6-diaminopimelate (R02788, EC 6.3.2.13). Catalysed by UDP-N-acetylmuramoyl-L-alanyl-D-glutamate--2,6-diaminopimelate ligase: LTV02_34490.
UDP-N-acetylmuramoyl-L-alanyl-gamma-D-glutamyl-meso-2,6-diaminopimelate <=> UDP-N-acetylmuramoyl-L-alanyl-D-glutamyl-6-carboxy-L-lysyl-D-alanyl-D-alanine. ATP + UDP-N-acetylmuramoyl-L-alanyl-gamma-D-glutamyl-meso-2,6-diaminopimelate + D-Alanyl-D-alanine <=> ADP + Orthophosphate + UDP-N-acetylmuramoyl-L-alanyl-D-glutamyl-6-carboxy-L-lysyl-D-alanyl-D-alanine (R04617, EC 6.3.2.10). Catalysed by UDP-N-acetylmuramoyl-tripeptide--D-alanyl-D-alanine ligase: LTV02_34495.
UDP-N-acetylmuramoyl-L-alanyl-D-glutamyl-6-carboxy-L-lysyl-D-alanyl-D-alanine <=> Undecaprenyl-diphospho-N-acetylmuramoyl-L-alanyl-D-glutamyl-meso-2,6-diaminopimeloyl-D-alanyl-D-alanine. UDP-N-acetylmuramoyl-L-alanyl-D-glutamyl-6-carboxy-L-lysyl-D-alanyl-D-alanine + di-trans,poly-cis-Undecaprenyl phosphate <=> UMP + Undecaprenyl-diphospho-N-acetylmuramoyl-L-alanyl-D-glutamyl-meso-2,6-diaminopimeloyl-D-alanyl-D-alanine (R05630, EC 2.7.8.13). Catalysed by phospho-N-acetylmuramoyl-pentapeptide-transferase: mraY (LTV02_34500).
Undecaprenyl-diphospho-N-acetylmuramoyl-L-alanyl-D-glutamyl-meso-2,6-diaminopimeloyl-D-alanyl-D-alanine <=> Undecaprenyl-diphospho-N-acetylmuramoyl-(N-acetylglucosamine)-L-alanyl-D-glutamyl-meso-2,6-diaminopimeloyl-D-alanyl-D-alanine. Undecaprenyl-diphospho-N-acetylmuramoyl-L-alanyl-D-glutamyl-meso-2,6-diaminopimeloyl-D-alanyl-D-alanine + UDP-N-acetyl-alpha-D-glucosamine <=> Undecaprenyl-diphospho-N-acetylmuramoyl-(N-acetylglucosamine)-L-alanyl-D-glutamyl-meso-2,6-diaminopimeloyl-D-alanyl-D-alanine + UDP (R05032, EC 2.4.1.227). Catalysed by UDP-N-acetylglucosamine--N-acetylmuramyl-(pentapeptide) pyrophosphoryl-undecaprenol N-acetylglucosamine transferase: LTV02_19180, murG (LTV02_34515).
UDP-glucose <=> D-Glucose 1-phosphate. UDP-glucose + H2O <=> UMP + D-Glucose 1-phosphate (R00287, EC 3.6.1.9). Catalysed by nucleoside triphosphate diphosphatase: LTV02_22480.
Sucrose <=> D-Glucose + D-Fructose. Sucrose + H2O <=> D-Fructose + D-Glucose (R00801, EC 3.2.1.20). Catalysed by alpha-glucosidase: LTV02_38035.
alpha,alpha-Trehalose <=> D-Glucose. alpha,alpha-Trehalose + H2O <=> 2 D-Glucose (R00010, EC 3.2.1.28). Catalysed by alpha,alpha-trehalase: LTV02_38910.
alpha,alpha-Trehalose <=> D-Glucose. alpha,alpha-Trehalose + Orthophosphate <=> D-Glucose + beta-D-Glucose 1-phosphate (R02727, EC 2.4.1.64). Catalysed by alpha,alpha-trehalose phosphorylase: LTV02_16065.
UDP-glucose <=> alpha,alpha'-Trehalose 6-phosphate. UDP-glucose + alpha-D-Glucose 6-phosphate <=> UDP + alpha,alpha'-Trehalose 6-phosphate (R02737, EC 2.4.1.15). Catalysed by trehalose 6-phosphate synthase: LTV02_28535.
Cellobiose <=> D-Glucose. Cellobiose + H2O <=> 2 D-Glucose (R00306, EC 3.2.1.21). Catalysed by beta-glucosidase: LTV02_15750; beta-glucosidase: LTV02_08315, LTV02_09595, LTV02_09600, LTV02_16320, LTV02_18220, LTV02_36735.
Cellulose <=> Cellodextrin. Cellulose + H2O <=> Cellulose + Cellodextrin (R11307, EC 3.2.1.4). Catalysed by endoglucanase: LTV02_02005.
Cellodextrin <=> Cellobiose. Cellodextrin + (n-2) H2O <=> (n-2) D-Glucose + Cellobiose (R02887, EC 3.2.1.21). Catalysed by beta-glucosidase: LTV02_15750; beta-glucosidase: LTV02_08315, LTV02_09595, LTV02_09600, LTV02_16320, LTV02_18220, LTV02_36735.
Cellodextrin <=> Cellobiose (R11308, EC 3.2.1.4). Catalysed by endoglucanase: LTV02_02005.
beta-D-Glucoside <=> D-Glucose. beta-D-Glucoside + H2O <=> D-Glucose + ROH (R03527, EC 3.2.1.21). Catalysed by beta-glucosidase: LTV02_15750; beta-glucosidase: LTV02_08315, LTV02_09595, LTV02_09600, LTV02_16320, LTV02_18220, LTV02_36735.
D-Glucuronolactone <=> D-Glucarate. D-Glucuronolactone + NAD+ + 2 H2O <=> D-Glucarate + NADH + H+ (R02957, EC 1.2.1.3). Catalysed by aldehyde dehydrogenase (NAD+): LTV02_08665, LTV02_23000, LTV02_29795, LTV02_32745.
O-Succinyl-L-homoserine <=> 2-Oxobutanoate. O-Succinyl-L-homoserine + H2O <=> 2-Oxobutanoate + Succinate + Ammonia (R00999, EC 2.5.1.48). Catalysed by cystathionine gamma-synthase: LTV02_08800, LTV02_21905.
O-Succinyl-L-homoserine <=> L-Homocysteine. O-Succinyl-L-homoserine + Hydrogen sulfide <=> L-Homocysteine + Succinate (R01288, EC 2.5.1.48, 2.5.1.-). Catalysed by cystathionine gamma-synthase: LTV02_08800, LTV02_21905; O-succinylhomoserine sulfhydrylase: LTV02_33350.
Indole-3-acetaldehyde <=> Indole-3-acetate. Indole-3-acetaldehyde + NAD+ + H2O <=> Indole-3-acetate + NADH + H+ (R02678, EC 1.2.1.3). Catalysed by aldehyde dehydrogenase (NAD+): LTV02_08665, LTV02_23000, LTV02_29795, LTV02_32745.
(Indol-3-yl)acetamide <=> Indole-3-acetate. (Indol-3-yl)acetamide + H2O <=> Indole-3-acetate + Ammonia (R03096, EC 3.5.1.4). Catalysed by amidase: LTV02_03085, LTV02_05945, LTV02_18645, LTV02_23600, LTV02_29380, LTV02_36995.
3-Indoleacetonitrile <=> Indole-3-acetate. 3-Indoleacetonitrile + 2 H2O <=> Indole-3-acetate + Ammonia (R03093, EC 3.5.5.1). Catalysed by nitrilase: LTV02_26675, LTV02_26685.
3-Hydroxyanthranilate <=> Cinnavalininate. 2 3-Hydroxyanthranilate + 4 Oxygen <=> Cinnavalininate + 2 Superoxide + 2 Hydrogen peroxide + 2 H+ (R02670, EC 1.11.1.21, 1.11.1.6). Catalysed by catalase: LTV02_03980, LTV02_29915; catalase-peroxidase: katG.
Nicotinate D-ribonucleotide <=> Nicotinate. Nicotinate D-ribonucleotide + Diphosphate + ADP + Orthophosphate <=> Nicotinate + 5-Phospho-alpha-D-ribose 1-diphosphate + ATP + H2O + H+ (R01724, EC 6.3.4.21). Catalysed by nicotinate phosphoribosyltransferase: LTV02_36185.
Nicotinate <=> Nicotinamide. Nicotinamide + H2O <=> Nicotinate + Ammonia (R01268, EC 3.5.1.19). Catalysed by nicotinamidase/pyrazinamidase: LTV02_36175.
Nicotinate D-ribonucleotide <=> Deamino-NAD+. Deamino-NAD+ + H2O <=> AMP + Nicotinate D-ribonucleotide (R03004, EC 3.6.1.22, 3.6.1.9). Catalysed by NAD+ diphosphatase: nudC (LTV02_20090); nucleoside triphosphate diphosphatase: LTV02_22480.
Nicotinate D-ribonucleotide <=> Nicotinate D-ribonucleoside. Nicotinate D-ribonucleotide + H2O <=> Nicotinate D-ribonucleoside + Orthophosphate (R03346, EC 3.1.3.5). Catalysed by 5'-nucleotidase: LTV02_16385; 5'-nucleotidase: LTV02_33365.
Nicotinate D-ribonucleoside <=> Nicotinate. Nicotinate D-ribonucleoside + Orthophosphate <=> Nicotinate + alpha-D-Ribose 1-phosphate + H+ (R02295, EC 2.4.2.1). Catalysed by purine-nucleoside phosphorylase: LTV02_25970.
NAD+ <=> NADP+. ATP + NAD+ <=> ADP + NADP+ (R00104, EC 2.7.1.23). Catalysed by NAD+ kinase: LTV02_17305.
NAD+ <=> Nicotinamide. NAD+ + Histone N6-acetyl-L-lysine + H2O <=> Nicotinamide + Histone-L-lysine + O-Acetyl-ADP-ribose + H+ (R10633, EC 2.3.1.286). Catalysed by NAD-dependent protein deacetylase/lipoamidase: LTV02_28855.
NAD+ <=> Nicotinamide. NAD+ + Protein N6-acetyl-L-lysine + H2O <=> Nicotinamide + Protein lysine + O-Acetyl-ADP-ribose + H+ (R10634, EC 2.3.1.286). Catalysed by NAD-dependent protein deacetylase/lipoamidase: LTV02_28855.
NAD+ <=> NADP+. NADPH + NAD+ + H+ <=> NADP+ + NADH + H+ (R13176, EC 7.1.1.1). Catalysed by proton-translocating NAD(P)+ transhydrogenase subunit alpha: LTV02_25695, LTV02_25700, LTV02_36715; proton-translocating NAD(P)+ transhydrogenase subunit beta: LTV02_25705.
dGDP <=> dGTP. dGTP + Pyruvate <=> dGDP + Phosphoenolpyruvate (R01858, EC 2.7.1.40). Catalysed by pyruvate kinase: pyk.
dGDP <=> dGMP. ATP + dGMP <=> ADP + dGDP (R02090, EC 2.7.4.8). Catalysed by guanylate kinase: gmk.
dCDP <=> dCMP. ATP + dCMP <=> ADP + dCDP (R01665, EC 2.7.4.25). Catalysed by CMP/dCMP kinase: cmk.
